761 (emmaatlls/git_repository_emma): Nucleotides
Organism: an organism or community that the file does not name
4 reactions and 4 genes.
The model file names no subsystems; reactions are grouped by the subsystem or pathway that their identifiers have in BiGG, VMH, KEGG or MetaCyc, so a group may be only a fragment of its pathway.

1. Adenylate kinase
   CMP + CTP <=> 2 CDP  (cytosol)
   Genes: CMKDEE_00640
   MetaNetX MNXR96876

2. Adenylate kinase
   CTP + DCMP <=> CDP + DCDP  (cytosol)
   Genes: CMKDEE_00640
   MetaNetX MNXR97054

3. Nucleoside-diphosphatase (dUDP), EC 3.6.1.23
   DUDP + H2O => DUMP + H+ + Phosphate  (cytosol)
   Genes: CMKDEE_02895
   MetaNetX MNXR101932

4. Sulfate adenylyltransferase, EC 2.7.7.4
   ATP + H+ + Sulfate => Adenosine 5'-phosphosulfate + Diphosphate  (cytosol)
   Genes: CMKDEE_01153 or (CMKDEE_01153 and CMKDEE_01154)
   Rhea 18133, 18134; KEGG R00529; MetaNetX MNXR104240

Genes: CMKDEE_00640, CMKDEE_02895, CMKDEE_01153, CMKDEE_01154